biosynthesisofphenolics in an organism or community that the file does not name
Subsystem of PlantCoreMetabolism v2.0.0 (sshameer/Sorghum), a genome-scale metabolic model of an organism or community that the file does not name. It holds 24 reactions.

1. Phenylalanine Ammonia Lyase, EC 4.3.1.24
   L-Phenylalanine <=> NH3 + CPD-674  (cytoplasm)

2. TRANS-CINNAMATE-4-MONOOXYGENASE-RXN, EC 1.14.13.11
   NADPH + H+ + CPD-674 + OXYGEN-MOLECULE => COUMARATE + NADP + H2O  (cytoplasm)

3. RXN-8871, EC 3.7.1.-
   COUMARATE + H2O => Acetate + 0.66 4-HYDROXYBENZALDEHYDE + 0.66 H+ + 0.34 4-HYDROXYBENZALDEHYDE  (cytoplasm)

4. RXN-8872, EC 1.14.14.1
   NADPH + 0.42 H+ + OXYGEN-MOLECULE + 4-HYDROXYBENZALDEHYDE => 0.58 CPD-7616 + NADP + 0.42 CPD-7616 + H2O  (cytoplasm)

5. RXN-8873, EC 2.1.1.-
   0.42 CPD-7616 + S-ADENOSYLMETHIONINE + 0.2 H+ + 0.58 CPD-7616 => ADENOSYL-HOMO-CYS + 0.38 VANILLIN + 0.62 VANILLIN  (cytoplasm)

6. VANILLIN_pc
   0.39 VANILLIN [cytoplasm] + 0.23 H+ [plastid] + 0.61 VANILLIN [cytoplasm] <=> 0.62 VANILLIN [cytoplasm] + 0.38 VANILLIN [cytoplasm]

7. HYPO Vanillicacid biosynthesis
   0.62 VANILLIN + 0.38 VANILLIN + NAD + H2O => 1.62 H+ + NADH + Vanillic acid  (cytoplasm)

8. 4-COUMARATE--COA-LIGASE-RXN, EC 6.2.1.12
   CO-A + 0.35 aATP + COUMARATE + 0.65 ATP => P-COUMAROYL-COA + AMP + 0.35 aPPI + 0.65 PPi  (cytoplasm)

9. 2.3.1.133-RXN
   P-COUMAROYL-COA + SHIKIMATE => CO-A + CPD-412  (cytoplasm)

10. RXN-2621, EC 2.3.1.-
   CO-A + CAFFEOYLSHIKIMATE => SHIKIMATE + CAFFEOYL-COA  (cytoplasm)

11. 6.2.1.34-RXN
   0.65 ATP + CO-A + 0.35 aATP + FERULIC-ACID => AMP + 0.65 PPi + 0.35 aPPI + FERULOYL-COA  (cytoplasm)

12. ACETOVANILLONE SYNTHASE
   2 H2O + NAD + FERULOYL-COA => CO-A + CARBON-DIOXIDE + NADH + 0.17 ACETOVANILLONE + 1.17 H+ + 0.83 ACETOVANILLONE  (cytoplasm)

13. Acetovanillone 5-Hydroxylase, EC 1.14.-.-
   NADPH + 0.83 ACETOVANILLONE + 1.05 H+ + OXYGEN-MOLECULE + 0.17 ACETOVANILLONE => 0.88 5-HYDROXY-ACETOVANILLONE + H2O + NADP + 0.12 5-HYDROXY-ACETOVANILLONE  (cytoplasm)

14. Acetosyringone biosynthesis, EC 2.1.1.-
   0.12 5-HYDROXY-ACETOVANILLONE + 0.88 5-HYDROXY-ACETOVANILLONE + S-ADENOSYLMETHIONINE => ADENOSYL-HOMO-CYS + 0.32 H+ + 0.44 ACETOSYRINGONE + 0.56 ACETOSYRINGONE  (cytoplasm)

15. RXN-2581, EC 1.14.13.36
   NADPH + H+ + OXYGEN-MOLECULE + CPD-412 => H2O + CAFFEOYLSHIKIMATE + NADP  (cytoplasm)

16. RXN-1103, EC 1.14.13.-
   COUMARATE + OXYGEN-MOLECULE + H+ + NADPH => H2O + CPD-676 + NADP  (cytoplasm)

17. RXN-1104, EC 2.1.1.68
   CPD-676 + S-ADENOSYLMETHIONINE => ADENOSYL-HOMO-CYS + FERULIC-ACID  (cytoplasm)

18. FERULIC_ACID_pc
   FERULIC-ACID (FERULIC_ACID_p) <=> FERULIC-ACID (FERULIC_ACID_c)  (cytoplasm)

19. RXN-1121
   FERULIC-ACID + H+ + OXYGEN-MOLECULE + NADPH => H2O + 5-HYDROXY-FERULIC-ACID + NADP  (cytoplasm)

20. RXN-3422, EC 2.1.1.68
   S-ADENOSYLMETHIONINE + 5-HYDROXY-FERULIC-ACID => ADENOSYL-HOMO-CYS + SINAPATE  (cytoplasm)

21. HYPO Syringaldehyde biosynthesis
   H2O + SINAPATE => 0.31 SYRINGALDEHYDE + Acetate + 0.69 H+ + 0.69 SYRINGALDEHYDE  (cytoplasm)

22. HYPO Syringicacid biosynthesis
   0.69 SYRINGALDEHYDE + H2O + 0.31 SYRINGALDEHYDE + NAD => NADH + Syringic acid + 1.31 H+  (cytoplasm)

23. RXN-1104
   FERULIC-ACID [cytoplasm] + H2O [plastid] => 0.61 H+ [plastid] + 0.39 VANILLIN [cytoplasm] + 0.61 VANILLIN [cytoplasm] + Acetate [plastid]

24. 6.2.1.34-RXN
   0.1 aATP [plastid] + FERULIC-ACID [cytoplasm] + 0.9 ATP [plastid] + CO-A [plastid] => AMP [plastid] + FERULOYL-COA [cytoplasm] + 0.55 H+ [plastid] + 0.55 PPi [plastid] + 0.45 bPPI [plastid]